Prevotella_stercorea_DSM_18206 (opencobra/cobratoolbox), a genome-scale metabolic model of Leyella stercorea DSM 18206: subsystems with one or two reactions

Aminobenzoate degradation
- 4-nitrophenyl phosphate(2-) + H2O => H+ + phosphate + 4-Hydroxynitrobenzene, p-Nitrophenol in the cytosol. 4-Nitrophenyl phosphate phosphohydrolase, encoded by g.23116.CDS.1088 or g.23116.CDS.2014 or g.23116.CDS.1505.

Pentose and glucuronate interconversions
- D-ribulose 5-phosphate(2-) <=> D-Arabinose 5-phosphate in the cytosol. arabinose-5-phosphate isomerase (EC 5.3.1.13), no gene assigned.
- H2O + 2 NAD+ + UDPglucose <=> 3 H+ + 2 NADH + UDP-D-glucuronate in the cytosol. UDPglucoseNAD+ oxidoreductase, encoded by g.23116.CDS.1619 or g.23116.CDS.2208.

Glutathione metabolism
- L-cysteinylglycine + H2O => L-cysteine + Glycine in the cytosol. Alanyl Aminopeptidase (Cys-Gly) (EC 3.4.11.1, 3.4.11.2, 3.4.11.23), encoded by (g.23116.CDS.1289 or g.23116.CDS.309) or (g.23116.CDS.2454 or g.23116.CDS.1695).
- 2 Reduced glutathione + NADP+ <=> Oxidized glutathione + H+ + NADPH in the cytosol. glutathione disulfide reductase, no gene assigned.

Tryptophan metabolism
- chorismate + L-glutamine => anthranilate + L-glutamate(1-) + H+ + pyruvate in the cytosol. anthranilate synthase (EC 4.1.3.27), encoded by g.23116.CDS.1898 and unknown gene.
- chorismate + Ammonium => anthranilate + H2O + H+ + pyruvate in the cytosol. anthranilate synthase 2 (EC 4.1.3.27), encoded by g.23116.CDS.1898 and unknown gene.

Biotin metabolism
- L-alanine + H+ + Pimeloyl-CoA <=> 8-Amino-7-oxononanoate + CO2 + CoA in the cytosol. 8-amino-7-oxononanoate synthase (EC 2.3.1.47), encoded by g.23116.CDS.2367.

beta-Alanine metabolism
- L-aspartate(1-) + H+ => beta-alanine + CO2 in the cytosol. Aspartate 1-Decarboxylase (EC 4.1.1.11, 4.1.1.15), encoded by g.23116.CDS.815.

Butanoate metabolism
- ATP + butyrate <=> ADP + Butanoyl phosphate in the cytosol. Butyrate kinase, reversible (EC 2.7.2.7), encoded by g.23116.CDS.297.

Benzoate degradation
- 2-Carboxy-2,5-dihydro-5-oxofuran-2-acetate + H+ => 5-Oxo-4,5-dihydrofuran-2-acetate + CO2 in the cytosol. 4-carboxymuconolactone decarboxylase (EC 4.1.1.44), encoded by g.23116.CDS.510.

Nucleotide sugar metabolism
- dTTP + D-Glucose 1-phosphate + H+ => dTDP-glucose(2-) + Diphosphate in the cytosol. Glucose-1-Phosphate Thymidylyltransferase (EC 2.7.7.24), encoded by g.23116.CDS.1934.
- dTDP-glucose(2-) => dTDP-4-dehydro-6-deoxy-alpha-D-glucose(2-) + H2O in the cytosol. DTDPglucose 4, 6-Dehydratase (EC 4.2.1.46), encoded by g.23116.CDS.1471.

Urea cycle
- L-Glutamate 5-semialdehyde => 1-Pyrroline-5-carboxylate + H2O + H+ in the cytosol. L-Glutamate 5-Semialdehyde Dehydratase (Spontaneous), no gene assigned.

tRNA Charging
- ATP + L-glutamate(1-) + tRNA (Glu) => AMP + L-Glutamyl-tRNA(Glu) + Diphosphate in the cytosol. Glutamyl-tRNA synthetase (EC 6.1.1, 6.1.1.17, 6.1.1.24), encoded by g.23116.CDS.1636.

Tetrahydrobiopterin metabolism
- GTP + H2O => 7,8-dihydroneopterin 3-triphosphate(4-) + Formate + H+ in the cytosol. GTP Cyclohydrolase I (EC 3.5.4.16), encoded by g.23116.CDS.1533.

Miscellaneous
- CO2 + H2O <=> H+ + Bicarbonate in the cytosol. Carboxylic Acid Dissociation, no gene assigned.

Glyoxylate and dicarboxylate metabolism
- H+ + (S)-lactaldehyde + NADH <=> (S)-propane-1,2-diol + NAD+ in the cytosol. lacaldehyde reductase (S-propane-1,2-diol forming) (EC 1.1.1.77), encoded by g.23116.CDS.2334.
- 2-phosphonatoglycolate(3-) + H2O => glycolate + phosphate in the cytosol. Phosphoglycolate Phosphatase (EC 3.1.3.18), encoded by g.23116.CDS.249.

Oxidative phosphorylation
- H2O + Diphosphate => H+ + 2 phosphate in the cytosol. Inorganic Diphosphatase (EC 3.6.1.1), no gene assigned.

Others
- NADP+ + Protein dithiol <=> H+ + NADPH + Protein disulfide in the cytosol. NADPH protein-disulfide oxidoreductase, encoded by g.23116.CDS.1058.

Lipoate metabolism
- ATP + Lipoate <=> lipoyl-AMP(1-) + Diphosphate in the cytosol. RE1944 (EC 2.7.7.63, 6.3.1.20), encoded by g.23116.CDS.1998.

ROS detoxification
- Hydrogen peroxide + Reduced thioredoxin => 2 H2O + Oxidized thioredoxin in the cytosol. hydrogen peroxide reductase (thioredoxin) (EC 1.11.1.15, 1.11.1.16), encoded by g.23116.CDS.175 or g.23116.CDS.937.

Sulfur metabolism
- H+ + NADPH + Oxidized thioredoxin <=> NADP+ + Reduced thioredoxin in the cytosol. Thioredoxin reductase (EC 1.8.1.9), encoded by g.23116.CDS.40.

Tyrosine metabolism
- 2-Oxoglutarate + L-tyrosine <=> 3-(4-hydroxyphenyl)pyruvate + L-glutamate(1-) in the cytosol. Tyrosine Transaminase (EC 2.6.1.1, 2.6.1.5, 2.6.1.57), encoded by g.23116.CDS.2360 and unknown gene.